One subsystem of blankName (saracardoso/Metabolic_Models), a genome-scale metabolic model of Homo sapiens: 62 reactions and 71 genes.

reaction | equation | compartment | EC | gene rule | PMID
MAR02029 | 2 H+ + O2 + testosterone → 19-hydroxytestosterone + H2O | cytosol | 1.14.14.1 | CYP3A43 or CYP2D6 or CYP3A5 or CYP2C18 or CYP2E1 or CYP2J2 or CYP19A1 or CYP1B1 or CYP2C9 or CYP2C8 or CYP1A1 or CYP1A2 or CYP4B1 or CYP2U1 or CYP3A4 or CYP3A7 or CYP2C19 or CYP2S1 or CYP4F11 or CYP4Z1 or CYP4F12 or CYP4X1 or CYP4F8 or CYP2B6 or CYP2F1 or CYP2A13 or CYP2A7 or CYP2A6 or CYP3A7-CYP3A51P | - Closed in the default model.
MAR02030 | 19-hydroxytestosterone + 2 H+ + O2 → 19-oxo-testosterone + 2 H2O | cytosol | 1.14.14.1 | CYP3A43 or CYP2D6 or CYP3A5 or CYP2C18 or CYP2E1 or CYP2J2 or CYP19A1 or CYP1B1 or CYP2C9 or CYP2C8 or CYP1A1 or CYP1A2 or CYP4B1 or CYP2U1 or CYP3A4 or CYP3A7 or CYP2C19 or CYP2S1 or CYP4F11 or CYP4Z1 or CYP4F12 or CYP4X1 or CYP4F8 or CYP2B6 or CYP2F1 or CYP2A13 or CYP2A7 or CYP2A6 or CYP3A7-CYP3A51P | - Closed in the default model.
MAR02031 | 19-oxo-testosterone + NADPH + O2 → estradiol-17beta + formate + H2O + NADP+ | cytosol | 1.14.14.1 | CYP3A43 or CYP2D6 or CYP3A5 or CYP2C18 or CYP2E1 or CYP2J2 or CYP19A1 or CYP1B1 or CYP2C9 or CYP2C8 or CYP1A1 or CYP1A2 or CYP4B1 or CYP2U1 or CYP3A4 or CYP3A7 or CYP2C19 or CYP2S1 or CYP4F11 or CYP4Z1 or CYP4F12 or CYP4X1 or CYP4F8 or CYP2B6 or CYP2F1 or CYP2A13 or CYP2A7 or CYP2A6 or CYP3A7-CYP3A51P | - Closed in the default model.
MAR02042 | estradiol-17beta + H+ + NADPH + O2 → 2-hydroxyestradiol-17beta + H2O + NADP+ | cytosol | 1.14.14.1 | CYP3A43 or CYP2D6 or CYP3A5 or CYP2C18 or CYP2E1 or CYP2J2 or CYP19A1 or CYP1B1 or CYP2C9 or CYP2C8 or CYP1A1 or CYP1A2 or CYP4B1 or CYP2U1 or CYP3A4 or CYP3A7 or CYP2C19 or CYP2S1 or CYP4F11 or CYP4Z1 or CYP4F12 or CYP4X1 or CYP4F8 or CYP2B6 or CYP2F1 or CYP2A13 or CYP2A7 or CYP2A6 | 9380738
MAR02044 | 2-hydroxy-3-methoxy-17beta-estradiol + H+ + SAH ⇌ 2-hydroxyestradiol-17beta + SAM | cytosol | 2.1.1.6 | COMT or LRRC51 or TOMT | 9380738, 11559542, 9380738, 11559542, 11559542, 9380738, 9380738, 11559542
MAR02045 | 2-hydroxyestradiol-17beta + SAM ⇌ 2-methoxyestradiol-17beta + H+ + SAH | cytosol | 2.1.1.6 | COMT or LRRC51 or TOMT | 11559542
MAR02099 | 17beta-estradiol-2,3-semiquinone + 2 H2O ⇌ 2-hydroxyestradiol-17beta + H+ + H2O2 | cytosol | 1.11.1.7, 1.11.1.8, 1.11.2.2 | MPO or TPO or PRDX6 or EPX or LPO | -
MAR02046 | estradiol-17beta + H+ + NADPH + O2 → 4-hydroxy-17beta-estradiol + H2O + NADP+ | cytosol | 1.14.13.67 | CYP3A4 | 1449532, 9380738, 9380738, 1449532, 1449532, 9380738, 9380738, 1449532 Closed in the default model.
MAR02048 | 4-hydroxy-17beta-estradiol + SAM ⇌ 4-methoxy-17beta-estradiol + H+ + SAH | cytosol | 2.1.1.6 | COMT or LRRC51 or TOMT | 9380738, 11559542, 11559542, 11559542, 11559542, 9380738, 9380738, 9380738
MAR02088 | 17beta-estradiol-3,4-semiquinone + 2 H2O ⇌ 4-hydroxy-17beta-estradiol + H2O2 | cytosol | 1.11.1.7, 1.11.1.8, 1.11.2.2 | MPO or TPO or PRDX6 or EPX or LPO | -
MAR02032 | 4-androstene-3,17-dione + 2 H+ + O2 → 19-hydroxyandrostenedione + H2O | cytosol | 1.14.14.1 | CYP3A43 or CYP2D6 or CYP3A5 or CYP2C18 or CYP2E1 or CYP2J2 or CYP19A1 or CYP1B1 or CYP2C9 or CYP2C8 or CYP1A1 or CYP1A2 or CYP4B1 or CYP2U1 or CYP3A4 or CYP3A7 or CYP2C19 or CYP2S1 or CYP4F11 or CYP4Z1 or CYP4F12 or CYP4X1 or CYP4F8 or CYP2B6 or CYP2F1 or CYP2A13 or CYP2A7 or CYP2A6 or CYP3A7-CYP3A51P | - Closed in the default model.
MAR02033 | 19-hydroxyandrostenedione + 2 H+ + O2 → 19-oxoandrostenedione + 2 H2O | cytosol | 1.14.14.1 | CYP3A43 or CYP2D6 or CYP3A5 or CYP2C18 or CYP2E1 or CYP2J2 or CYP19A1 or CYP1B1 or CYP2C9 or CYP2C8 or CYP1A1 or CYP1A2 or CYP4B1 or CYP2U1 or CYP3A4 or CYP3A7 or CYP2C19 or CYP2S1 or CYP4F11 or CYP4Z1 or CYP4F12 or CYP4X1 or CYP4F8 or CYP2B6 or CYP2F1 or CYP2A13 or CYP2A7 or CYP2A6 or CYP3A7-CYP3A51P | - Closed in the default model.
MAR02034 | 19-oxoandrostenedione + NADPH + O2 → estrone + formate + H2O + NADP+ | cytosol | 1.14.14.1 | CYP3A43 or CYP2D6 or CYP3A5 or CYP2C18 or CYP2E1 or CYP2J2 or CYP19A1 or CYP1B1 or CYP2C9 or CYP2C8 or CYP1A1 or CYP1A2 or CYP4B1 or CYP2U1 or CYP3A4 or CYP3A7 or CYP2C19 or CYP2S1 or CYP4F11 or CYP4Z1 or CYP4F12 or CYP4X1 or CYP4F8 or CYP2B6 or CYP2F1 or CYP2A13 or CYP2A7 or CYP2A6 or CYP3A7-CYP3A51P | - Closed in the default model.
MAR02036 | estrone + H+ + NADPH → estradiol-17beta + NADP+ | cytosol | 1.1.1.62 | HSD17B6 or HSD17B2 or HSD17B1 or HSD17B7 or HSD17B12 or HSD17B11 or HSD17B8 | 19027824 Closed in the default model.
MAR02037 | estrone + PAPS → estrone 3-sulfate + H+ + PAP | cytosol | 2.8.2.4 | SULT1E1 or SULT1A1 or SULT1A3 | - Closed in the default model.
MAR02038 | estrone 3-sulfate + H2O → estrone + H+ + sulfate | cytosol | 3.1.6.1, 3.1.6.2 | ARSD or STS or ARSL | -
MAR02049 | estrone + H+ + NADPH + O2 → 4-hydroxyestrone + H2O + NADP+ | cytosol | 1.14.13.67 | CYP3A4 | 9380738, 1449532, 9380738, 9380738, 9380738, 1449532, 1449532, 1449532
MAR02052 | 4-hydroxyestrone + SAM ⇌ 4-methoxyestrone + H+ + SAH | cytosol | 2.1.1.6 | COMT or LRRC51 or TOMT | 9380738, 11559542, 11559542, 11559542, 9380738, 11559542, 9380738, 9380738
MAR02076 | 4-hydroxyestrone + H+ + H2O2 ⇌ estrone-3,4-semiquinone + 2 H2O | cytosol | 1.11.1.7, 1.11.1.8, 1.11.2.2 | MPO or TPO or PRDX6 or EPX or LPO | -
MAR02079 | estrone-3,4-semiquinone + O2 → estrone-3,4-quinone + H+ + O2- | cytosol | - | - | 9380738, 9380738, 9380738
MAR02083 | 4-hydroxyestrone-2-S-glutathione ⇌ estrone-3,4-quinone + GSH | cytosol | 2.5.1.18 | MGST1 or GSTO2 or GSTP1 or MGST2 or GSTT2 or GSTZ1 or GSTT2B or GSTM1 or GSTM5 or GSTM3 or MGST3 or GSTO1 or HPGDS or GSTM4 or GSTA4 or GSTA3 or GSTA5 or GSTK1 or GSTM2 or GSTA1 or GSTA2 | 9380738, 12119004, 12119004, 12119004, 9380738, 12119004, 9380738, 9380738
MAR02068 | 2-hydroxyestrone-1-S-glutathione ⇌ estrone-2,3-quinone + GSH | cytosol | 2.5.1.18 | MGST1 or GSTO2 or GSTP1 or MGST2 or GSTT2 or GSTZ1 or GSTT2B or GSTM1 or GSTM5 or GSTM3 or MGST3 or GSTO1 or HPGDS or GSTM4 or GSTA4 or GSTA3 or GSTA5 or GSTK1 or GSTM2 or GSTA1 or GSTA2 | 9380738, 12119004, 12119004, 12119004, 12119004, 9380738, 9380738, 9380738
MAR02072 | 2-hydroxyestrone-4-S-glutathione ⇌ estrone-2,3-quinone + GSH | cytosol | 2.5.1.18 | MGST1 or GSTO2 or GSTP1 or MGST2 or GSTT2 or GSTZ1 or GSTT2B or GSTM1 or GSTM5 or GSTM3 or MGST3 or GSTO1 or HPGDS or GSTM4 or GSTA4 or GSTA3 or GSTA5 or GSTK1 or GSTM2 or GSTA1 or GSTA2 | 9380738
MAR02095 | 17beta-estradiol-3,4-quinone + GSH ⇌ 4-hydroxy-17beta-estradiol-2-S-glutathione | cytosol | 2.5.1.18 | MGST1 or GSTO2 or GSTP1 or MGST2 or GSTT2 or GSTZ1 or GSTT2B or GSTM1 or GSTM5 or GSTM3 or MGST3 or GSTO1 or HPGDS or GSTM4 or GSTA4 or GSTA3 or GSTA5 or GSTK1 or GSTM2 or GSTA1 or GSTA2 | 12119004, 9380738, 9380738, 12119004, 9380738, 12119004, 9380738, 12119004
MAR02106 | 17beta-estradiol-2,3-quinone + GSH ⇌ 2-hydroxy-17beta-estradiol-4-S-glutathione | cytosol | 2.5.1.18 | MGST1 or GSTO2 or GSTP1 or MGST2 or GSTT2 or GSTZ1 or GSTT2B or GSTM1 or GSTM5 or GSTM3 or MGST3 or GSTO1 or HPGDS or GSTM4 or GSTA4 or GSTA3 or GSTA5 or GSTK1 or GSTM2 or GSTA1 or GSTA2 | 9705753
MAR02110 | 17beta-estradiol-2,3-quinone + GSH ⇌ 2-hydroxy-17beta-estradiol-1-S-glutathione | cytosol | 2.5.1.18 | MGST1 or GSTO2 or GSTP1 or MGST2 or GSTT2 or GSTZ1 or GSTT2B or GSTM1 or GSTM5 or GSTM3 or MGST3 or GSTO1 or HPGDS or GSTM4 or GSTA4 or GSTA3 or GSTA5 or GSTK1 or GSTM2 or GSTA1 or GSTA2 | 9380738
MAR02053 | estrone + H+ + NADPH + O2 → 16alpha-hydroxyestrone + H2O + NADP+ | cytosol | 1.14.14.1 | CYP3A43 or CYP2D6 or CYP3A5 or CYP2C18 or CYP2E1 or CYP2J2 or CYP19A1 or CYP1B1 or CYP2C9 or CYP2C8 or CYP1A1 or CYP1A2 or CYP4B1 or CYP2U1 or CYP3A4 or CYP3A7 or CYP2C19 or CYP2S1 or CYP4F11 or CYP4Z1 or CYP4F12 or CYP4X1 or CYP4F8 or CYP2B6 or CYP2F1 or CYP2A13 or CYP2A7 or CYP2A6 | 12038704, 10337002 Closed in the default model.
MAR02055 | estrone + H+ + NADPH + O2 → 2-hydroxyestrone + H2O + NADP+ | cytosol | 1.14.13.67 | CYP3A4 | 9380738, 1449532, 9380738, 1449532, 9380738, 1449532, 9380738, 1449532
MAR02058 | 2-hydroxyestrone + SAM ⇌ 2-methoxyestrone + H+ + SAH | cytosol | 2.1.1.6 | COMT or LRRC51 or TOMT | 11559542, 9380738, 11559542, 9380738, 9380738, 11559542, 11559542, 9380738
MAR02060 | 2-hydroxy-3-methoxyestrone + H+ + SAH ⇌ 2-hydroxyestrone + SAM | cytosol | 2.1.1.6 | COMT or LRRC51 or TOMT | 9380738, 9380738, 11559542, 11559542, 9380738, 9380738, 11559542, 11559542
MAR02061 | 2-hydroxyestrone + H+ + H2O2 ⇌ estrone-2,3-semiquinone + 2 H2O | cytosol | 1.11.1.7, 1.11.1.8, 1.11.2.2 | MPO or TPO or PRDX6 or EPX or LPO | -
MAR02064 | estrone-2,3-semiquinone + O2 → estrone-2,3-quinone + H+ + O2- | cytosol | - | - | 9380738, 9380738, 9380738
MAR02043 | estradiol-17beta + H+ + NADPH + O2 → 2-hydroxyestradiol-17beta + H2O + NADP+ | endoplasmic reticulum | 1.14.14.1 | CYP3A43 or CYP2D6 or CYP3A5 or CYP2C18 or CYP2E1 or CYP2J2 or CYP19A1 or CYP1B1 or CYP2C9 or CYP2C8 or CYP1A1 or CYP1A2 or CYP4B1 or CYP2U1 or CYP3A4 or CYP3A7 or CYP2C19 or CYP2S1 or CYP4F11 or CYP4Z1 or CYP4F12 or CYP4X1 or CYP4F8 or CYP2B6 or CYP2F1 or CYP2A13 or CYP2A7 or CYP2A6 | 9380738
MAR02047 | estradiol-17beta + H+ + NADPH + O2 → 4-hydroxy-17beta-estradiol + H2O + NADP+ | endoplasmic reticulum | 1.14.13.67 | CYP3A4 | 1449532, 9380738, 9380738, 1449532, 1449532, 9380738, 9380738, 1449532 Closed in the default model.
MAR02051 | estrone + H+ + NADPH + O2 → 4-hydroxyestrone + H2O + NADP+ | endoplasmic reticulum | 1.14.13.67 | CYP3A4 | 9380738, 1449532, 9380738, 9380738, 9380738, 1449532, 1449532, 1449532
MAR02078 | 4-hydroxyestrone + H+ + H2O2 ⇌ estrone-3,4-semiquinone + 2 H2O | endoplasmic reticulum | 1.11.1.7, 1.11.1.8, 1.11.2.2 | MPO or TPO or PRDX6 or EPX or LPO | -
MAR02054 | estrone + H+ + NADPH + O2 → 16alpha-hydroxyestrone + H2O + NADP+ | endoplasmic reticulum | 1.14.14.1 | CYP3A43 or CYP2D6 or CYP3A5 or CYP2C18 or CYP2E1 or CYP2J2 or CYP19A1 or CYP1B1 or CYP2C9 or CYP2C8 or CYP1A1 or CYP1A2 or CYP4B1 or CYP2U1 or CYP3A4 or CYP3A7 or CYP2C19 or CYP2S1 or CYP4F11 or CYP4Z1 or CYP4F12 or CYP4X1 or CYP4F8 or CYP2B6 or CYP2F1 or CYP2A13 or CYP2A7 or CYP2A6 | 12038704, 10337002
MAR02057 | estrone + H+ + NADPH + O2 → 2-hydroxyestrone + H2O + NADP+ | endoplasmic reticulum | 1.14.13.67 | CYP3A4 | 9380738, 1449532, 9380738, 1449532, 9380738, 1449532, 9380738, 1449532
MAR02059 | 2-hydroxyestrone + SAM ⇌ 2-methoxyestrone + H+ + SAH | endoplasmic reticulum | 2.1.1.6 | COMT or LRRC51 or TOMT | 11559542, 9380738, 11559542, 9380738, 9380738, 11559542, 11559542, 9380738
MAR02063 | 2-hydroxyestrone + H+ + H2O2 ⇌ estrone-2,3-semiquinone + 2 H2O | endoplasmic reticulum | 1.11.1.7, 1.11.1.8, 1.11.2.2 | MPO or TPO or PRDX6 or EPX or LPO | -
MAR02069 | 2-hydroxyestrone-1-S-glutathione ⇌ estrone-2,3-quinone + GSH | mitochondria | 2.5.1.18 | MGST1 or GSTO2 or GSTP1 or MGST2 or GSTT2 or GSTZ1 or GSTT2B or GSTM1 or GSTM5 or GSTM3 or MGST3 or GSTO1 or HPGDS or GSTM4 or GSTA4 or GSTA3 or GSTA5 or GSTK1 or GSTM2 or GSTA1 or GSTA2 | 9380738, 12119004, 12119004, 12119004, 12119004, 9380738, 9380738, 9380738
MAR02073 | 2-hydroxyestrone-4-S-glutathione ⇌ estrone-2,3-quinone + GSH | mitochondria | 2.5.1.18 | MGST1 or GSTO2 or GSTP1 or MGST2 or GSTT2 or GSTZ1 or GSTT2B or GSTM1 or GSTM5 or GSTM3 or MGST3 or GSTO1 or HPGDS or GSTM4 or GSTA4 or GSTA3 or GSTA5 or GSTK1 or GSTM2 or GSTA1 or GSTA2 | 9380738
MAR02084 | 4-hydroxyestrone-2-S-glutathione ⇌ estrone-3,4-quinone + GSH | mitochondria | 2.5.1.18 | MGST1 or GSTO2 or GSTP1 or MGST2 or GSTT2 or GSTZ1 or GSTT2B or GSTM1 or GSTM5 or GSTM3 or MGST3 or GSTO1 or HPGDS or GSTM4 or GSTA4 or GSTA3 or GSTA5 or GSTK1 or GSTM2 or GSTA1 or GSTA2 | 9380738, 12119004, 12119004, 12119004, 9380738, 12119004, 9380738, 9380738
MAR02096 | 17beta-estradiol-3,4-quinone + GSH ⇌ 4-hydroxy-17beta-estradiol-2-S-glutathione | mitochondria | 2.5.1.18 | MGST1 or GSTO2 or GSTP1 or MGST2 or GSTT2 or GSTZ1 or GSTT2B or GSTM1 or GSTM5 or GSTM3 or MGST3 or GSTO1 or HPGDS or GSTM4 or GSTA4 or GSTA3 or GSTA5 or GSTK1 or GSTM2 or GSTA1 or GSTA2 | 12119004, 9380738, 9380738, 12119004, 9380738, 12119004, 9380738, 12119004
MAR02107 | 17beta-estradiol-2,3-quinone + GSH ⇌ 2-hydroxy-17beta-estradiol-4-S-glutathione | mitochondria | 2.5.1.18 | MGST1 or GSTO2 or GSTP1 or MGST2 or GSTT2 or GSTZ1 or GSTT2B or GSTM1 or GSTM5 or GSTM3 or MGST3 or GSTO1 or HPGDS or GSTM4 or GSTA4 or GSTA3 or GSTA5 or GSTK1 or GSTM2 or GSTA1 or GSTA2 | 9705753
MAR02111 | 17beta-estradiol-2,3-quinone + GSH ⇌ 2-hydroxy-17beta-estradiol-1-S-glutathione | mitochondria | 2.5.1.18 | MGST1 or GSTO2 or GSTP1 or MGST2 or GSTT2 or GSTZ1 or GSTT2B or GSTM1 or GSTM5 or GSTM3 or MGST3 or GSTO1 or HPGDS or GSTM4 or GSTA4 or GSTA3 or GSTA5 or GSTK1 or GSTM2 or GSTA1 or GSTA2 | 9380738
MAR02070 | 2-hydroxyestrone-1-S-glutathione ⇌ estrone-2,3-quinone + GSH | endoplasmic reticulum | 2.5.1.18 | MGST1 or GSTO2 or GSTP1 or MGST2 or GSTT2 or GSTZ1 or GSTT2B or GSTM1 or GSTM5 or GSTM3 or MGST3 or GSTO1 or HPGDS or GSTM4 or GSTA4 or GSTA3 or GSTA5 or GSTK1 or GSTM2 or GSTA1 or GSTA2 | 9380738, 12119004, 12119004, 12119004, 12119004, 9380738, 9380738, 9380738
MAR02074 | 2-hydroxyestrone-4-S-glutathione ⇌ estrone-2,3-quinone + GSH | endoplasmic reticulum | 2.5.1.18 | MGST1 or GSTO2 or GSTP1 or MGST2 or GSTT2 or GSTZ1 or GSTT2B or GSTM1 or GSTM5 or GSTM3 or MGST3 or GSTO1 or HPGDS or GSTM4 or GSTA4 or GSTA3 or GSTA5 or GSTK1 or GSTM2 or GSTA1 or GSTA2 | 9380738
MAR02085 | 4-hydroxyestrone-2-S-glutathione ⇌ estrone-3,4-quinone + GSH | endoplasmic reticulum | 2.5.1.18 | MGST1 or GSTO2 or GSTP1 or MGST2 or GSTT2 or GSTZ1 or GSTT2B or GSTM1 or GSTM5 or GSTM3 or MGST3 or GSTO1 or HPGDS or GSTM4 or GSTA4 or GSTA3 or GSTA5 or GSTK1 or GSTM2 or GSTA1 or GSTA2 | 9380738, 12119004, 12119004, 12119004, 9380738, 12119004, 9380738, 9380738
MAR02097 | 17beta-estradiol-3,4-quinone + GSH ⇌ 4-hydroxy-17beta-estradiol-2-S-glutathione | endoplasmic reticulum | 2.5.1.18 | MGST1 or GSTO2 or GSTP1 or MGST2 or GSTT2 or GSTZ1 or GSTT2B or GSTM1 or GSTM5 or GSTM3 or MGST3 or GSTO1 or HPGDS or GSTM4 or GSTA4 or GSTA3 or GSTA5 or GSTK1 or GSTM2 or GSTA1 or GSTA2 | 12119004, 9380738, 9380738, 12119004, 9380738, 12119004, 9380738, 12119004
MAR02108 | 17beta-estradiol-2,3-quinone + GSH ⇌ 2-hydroxy-17beta-estradiol-4-S-glutathione | endoplasmic reticulum | 2.5.1.18 | MGST1 or GSTO2 or GSTP1 or MGST2 or GSTT2 or GSTZ1 or GSTT2B or GSTM1 or GSTM5 or GSTM3 or MGST3 or GSTO1 or HPGDS or GSTM4 or GSTA4 or GSTA3 or GSTA5 or GSTK1 or GSTM2 or GSTA1 or GSTA2 | 9705753
MAR02112 | 17beta-estradiol-2,3-quinone + GSH ⇌ 2-hydroxy-17beta-estradiol-1-S-glutathione | endoplasmic reticulum | 2.5.1.18 | MGST1 or GSTO2 or GSTP1 or MGST2 or GSTT2 or GSTZ1 or GSTT2B or GSTM1 or GSTM5 or GSTM3 or MGST3 or GSTO1 or HPGDS or GSTM4 or GSTA4 or GSTA3 or GSTA5 or GSTK1 or GSTM2 or GSTA1 or GSTA2 | 9380738
MAR02071 | 2-hydroxyestrone-1-S-glutathione ⇌ estrone-2,3-quinone + GSH | peroxisome | 2.5.1.18 | MGST1 or GSTO2 or GSTP1 or MGST2 or GSTT2 or GSTZ1 or GSTT2B or GSTM1 or GSTM5 or GSTM3 or MGST3 or GSTO1 or HPGDS or GSTM4 or GSTA4 or GSTA3 or GSTA5 or GSTK1 or GSTM2 or GSTA1 or GSTA2 | 9380738, 12119004, 12119004, 12119004, 12119004, 9380738, 9380738, 9380738
MAR02075 | 2-hydroxyestrone-4-S-glutathione ⇌ estrone-2,3-quinone + GSH | peroxisome | 2.5.1.18 | MGST1 or GSTO2 or GSTP1 or MGST2 or GSTT2 or GSTZ1 or GSTT2B or GSTM1 or GSTM5 or GSTM3 or MGST3 or GSTO1 or HPGDS or GSTM4 or GSTA4 or GSTA3 or GSTA5 or GSTK1 or GSTM2 or GSTA1 or GSTA2 | 9380738
MAR02086 | 4-hydroxyestrone-2-S-glutathione ⇌ estrone-3,4-quinone + GSH | peroxisome | 2.5.1.18 | MGST1 or GSTO2 or GSTP1 or MGST2 or GSTT2 or GSTZ1 or GSTT2B or GSTM1 or GSTM5 or GSTM3 or MGST3 or GSTO1 or HPGDS or GSTM4 or GSTA4 or GSTA3 or GSTA5 or GSTK1 or GSTM2 or GSTA1 or GSTA2 | 9380738, 12119004, 12119004, 12119004, 9380738, 12119004, 9380738, 9380738
MAR02098 | 17beta-estradiol-3,4-quinone + GSH ⇌ 4-hydroxy-17beta-estradiol-2-S-glutathione | peroxisome | 2.5.1.18 | MGST1 or GSTO2 or GSTP1 or MGST2 or GSTT2 or GSTZ1 or GSTT2B or GSTM1 or GSTM5 or GSTM3 or MGST3 or GSTO1 or HPGDS or GSTM4 or GSTA4 or GSTA3 or GSTA5 or GSTK1 or GSTM2 or GSTA1 or GSTA2 | 12119004, 9380738, 9380738, 12119004, 9380738, 12119004, 9380738, 12119004
MAR02109 | 17beta-estradiol-2,3-quinone + GSH ⇌ 2-hydroxy-17beta-estradiol-4-S-glutathione | peroxisome | 2.5.1.18 | MGST1 or GSTO2 or GSTP1 or MGST2 or GSTT2 or GSTZ1 or GSTT2B or GSTM1 or GSTM5 or GSTM3 or MGST3 or GSTO1 or HPGDS or GSTM4 or GSTA4 or GSTA3 or GSTA5 or GSTK1 or GSTM2 or GSTA1 or GSTA2 | 9705753
MAR02113 | 17beta-estradiol-2,3-quinone + GSH ⇌ 2-hydroxy-17beta-estradiol-1-S-glutathione | peroxisome | 2.5.1.18 | MGST1 or GSTO2 or GSTP1 or MGST2 or GSTT2 or GSTZ1 or GSTT2B or GSTM1 or GSTM5 or GSTM3 or MGST3 or GSTO1 or HPGDS or GSTM4 or GSTA4 or GSTA3 or GSTA5 or GSTK1 or GSTM2 or GSTA1 or GSTA2 | 9380738
MAR02089 | 17beta-estradiol-3,4-semiquinone + 2 H2O ⇌ 4-hydroxy-17beta-estradiol + H2O2 | lysosome | 1.11.1.7, 1.11.1.8, 1.11.2.2 | MPO or TPO or PRDX6 or EPX or LPO | -
MAR02091 | 17beta-estradiol-3,4-semiquinone + O2 → 17beta-estradiol-3,4-quinone + O2- | cytosol | - | - | 9380738, 9380738, 9380738
MAR02100 | 17beta-estradiol-2,3-semiquinone + 2 H2O ⇌ 2-hydroxyestradiol-17beta + H+ + H2O2 | lysosome | 1.11.1.7, 1.11.1.8, 1.11.2.2 | MPO or TPO or PRDX6 or EPX or LPO | -
MAR02102 | 17beta-estradiol-2,3-semiquinone + O2 → 17beta-estradiol-2,3-quinone + H+ + O2- | cytosol | - | - | 9380738, 9380738, 9380738

Subsystem: Estrogen metabolism